Mycoplasmoidaceae_MAG_04_testmultiplegenomes (TheMEMOLab/SalmonMicrobialGenomeAtlas_SMGA): Nucleotide salvage pathway
Organism: an organism or community that the file does not name
4 reactions and 3 genes.

1. Adenine Phosphoribosyltransferase (ADPT), EC 2.4.2.7, 2.4.2.8
   Adenine + 5-Phospho-alpha-D-ribose 1-diphosphate => AMP + Diphosphate  (cytosol)
   Genes: Mycoplasmoidaceae_MAG_04__testmultiplegenomes.RAST.CDS.879

2. Guanine Phosphoribosyltransferase (GUAPRT), EC 2.4.2.22, 2.4.2.7, 2.4.2.8
   Guanine + 5-Phospho-alpha-D-ribose 1-diphosphate => GMP + Diphosphate  (cytosol)
   Genes: Mycoplasmoidaceae_MAG_04__testmultiplegenomes.RAST.CDS.267

3. Hypoxanthine Phosphoribosyltransferase (Hypoxanthine) (HXPRT), EC 2.4.2.8
   Hypoxanthine + 5-Phospho-alpha-D-ribose 1-diphosphate => IMP + Diphosphate  (cytosol)
   Genes: Mycoplasmoidaceae_MAG_04__testmultiplegenomes.RAST.CDS.267

4. uracil phosphoribosyltransferase (UPPRT), EC 2.4.2.9
   5-Phospho-alpha-D-ribose 1-diphosphate + uracil => Diphosphate + UMP  (cytosol)
   Genes: Mycoplasmoidaceae_MAG_04__testmultiplegenomes.RAST.CDS.891